# De Novo Triacylglycerol Biosynthesis TG(10:0/8:0/i-19:0) (SMP0031917, PW032816)

Organism: Homo sapiens
Category: Metabolic

## Summary
A triglyceride (TG, triacylglycerol, TAG, or triacylglyceride) is an ester derived from glycerol and three fatty acids. Triglycerides are the main constituents of body fat in humans and other animals, as well as vegetable fat. They are also present in the blood to enable the bidirectional transference of adipose fat and blood glucose from the liver, and are a major component of human skin oils. (Wikipedia) De novo biosynthesis of triglycerides is also known as the phosphatidic acid pathway, and it is mainly associated with the liver and adipose tissue. All membrane-localized enzymes are coloured dark green in the image. First, dihydroxyacetone phosphate (or glycerone phosphate) from glycolysis is used by the cytosolic enzyme glycerol-3-phosphate dehydrogenase [NAD(+)] to synthesize sn-glycerol 3-phosphate. Second, the mitochondrial outer membrane enzyme glycerol-3-phosphate acyltransferase esterifies an acyl-group to the sn-1 position of sn-glycerol 3-phosphate to form 1-acyl-sn-glycerol 3-phosphate (lysophosphatidic acid or LPA). The next three steps are localized to the endoplasmic reticulum membrane. The enzyme 1-acyl-sn-glycerol-3-phosphate acyltransferase converts LPA into phosphatidic acid (1,2-diacyl-sn-glycerol 3-phosphate) by esterifying an acyl-group to the sn-2 position of the glycerol backbone. Next, magnesium-dependent phosphatidate phosphatase catalyzes the conversion of phosphatidic acid into diacylglycerol. Last, the enzyme diacylglycerol O-acyltransferase synthesizes triacylglycerol from diacylglycerol and a fatty acyl-CoA.

## Proteins
Glycerol-3-phosphate acyltransferase 1, mitochondrial (GPAM, Q9HCL2); Glycerol-3-phosphate dehydrogenase [NAD(+)], cytoplasmic (GPD1, P21695); 1-acyl-sn-glycerol-3-phosphate acyltransferase alpha (AGPAT1, Q99943); Diacylglycerol O-acyltransferase 1 (DGAT1, O75907); Phosphatidate phosphatase LPIN1 (LPIN1, Q14693)

## Metabolites
Coenzyme A; DG(10:0/8:0/0:0); Decanoyl-CoA; Dihydroxyacetone phosphate; Glycerol 3-phosphate; Hydrogen Ion; Isononadecanoyl-CoA; LPA(10:0/0:0); NAD; NADH; Octanoyl-CoA; PA(10:0/8:0); Phosphate; TG(10:0/8:0/i-19:0); Water

## Reactions and transport
1. NADH + Dihydroxyacetone phosphate + Hydrogen Ion => NAD + Glycerol 3-phosphate; enzyme: Glycerol-3-phosphate dehydrogenase [NAD(+)], cytoplasmic (GPD1)
2. Decanoyl-CoA + Glycerol 3-phosphate => Coenzyme A + LPA(10:0/0:0); enzyme: Glycerol-3-phosphate acyltransferase 1, mitochondrial (GPAM)
3. LPA(10:0/0:0) + Octanoyl-CoA => Coenzyme A + PA(10:0/8:0); enzyme: 1-acyl-sn-glycerol-3-phosphate acyltransferase alpha (AGPAT1)
4. Water + PA(10:0/8:0) => DG(10:0/8:0/0:0) + Phosphate; enzyme: Phosphatidate phosphatase LPIN1 (LPIN1)
5. Isononadecanoyl-CoA + DG(10:0/8:0/0:0) => Coenzyme A + TG(10:0/8:0/i-19:0); enzyme: Diacylglycerol O-acyltransferase 1 (DGAT1)

## Linked pathways
Glycolysis via Dihydroxyacetone phosphate

## References
PMID 18238778, PMID 21873652, PMID 16214399, PMID 8944226, PMID 24549054, PMID 7772607, PMID 14702039, PMID 17974005